acAMD-2_SEED_model (celawson87/reverseEcology): Alanine, aspartate and glutamate metabolism
Organism: an organism or community that the file does not name
4 reactions and 6 genes.
The model file names no subsystems; reactions are grouped by the subsystem or pathway that their identifiers have in BiGG, VMH, KEGG or MetaCyc, so a group may be only a fragment of its pathway.

- L-Aspartate + H2O + O2 → Oxaloacetate + NH3 + H2O2 in the cytosol_0. L-Aspartic acid:oxygen oxidoreductase (deaminating) (EC 1.4.3.16), encoded by acAMD-2_CDS_572.
- L-Aspartate + 2-Oxoglutarate ⇌ Oxaloacetate + L-Glutamate in the cytosol_0. L-Aspartate:2-oxoglutarate aminotransferase (EC 2.6.1.1), encoded by acAMD-2_CDS_755 or acAMD-2_CDS_395.
- D-fructose-6-phosphate + L-Glutamine ⇌ L-Glutamate + D-Glucosamine phosphate in the cytosol_0. L-Glutamine:D-fructose-6-phosphate aminotransferase (hexose (EC 2.6.1.16), encoded by acAMD-2_CDS_690.
- NADP + 2 L-Glutamate ⇌ H+ + 2-Oxoglutarate + L-Glutamine + NADPH in the cytosol_0. L-Glutamate:NADP+ oxidoreductase (transaminating) (EC 1.4.1.13), encoded by acAMD-2_CDS_235 and acAMD-2_CDS_236.

Genes: acAMD-2_CDS_572, acAMD-2_CDS_690, acAMD-2_CDS_755, acAMD-2_CDS_395, acAMD-2_CDS_235, acAMD-2_CDS_236